fatty acid elongation -- saturated in an organism or community that the file does not name
Subsystem of bin_004 (David-Lee86/min-com-choc), a genome-scale metabolic model of an organism or community that the file does not name. It holds 5 reactions and 6 genes.

- a trans-2-enoyl-[acyl-carrier protein] + NADH + H+ => a 2,3,4-saturated fatty acyl-[acp] + NAD+ in the cytosol. 2,3,4-saturated-fatty-acid-[acp] reductase, encoded by bin_004_contig5_105866_106837_-.
- a 2,3,4-saturated fatty acyl-[acp] + a malonyl-[acp] + H+ => a 3-oxoacyl-[acp] + CO2 + a soluble [acyl-carrier protein] in the cytosol. 3-oxoacyl-[acyl-carrier protein] synthase, encoded by bin_004_contig5_102883_104157_-.
- a 3-oxoacyl-[acp] + NADPH + H+ => a (3R)-3-hydroxyacyl-[acyl-carrier protein] + NADP+ in the cytosol. (3R)-3-Hydroxyacyl-[acyl-carrier-protein]:NADP+ oxidoreductase, encoded by (bin_004_contig5_104176_104904_-) or (bin_004_contig1_217447_218190_+).
- a (3R)-3-hydroxyacyl-[acyl-carrier protein] => a trans-2-enoyl-[acyl-carrier protein] + H2O in the cytosol. (3R)-3-hydroxyacyl-[acyl-carrier protein] hydro-lyase (trans-2-enoyl-[acyl-carrier protein]-forming), encoded by (bin_004_contig5_101874_102305_-) or (bin_004_contig5_108672_109169_-).
- NADPH + a trans-2-enoyl-[acyl-carrier protein] + H+ => a 2,3,4-saturated fatty acyl-[acp] + NADP+ in the cytosol. 2,3,4-saturated fatty acyl-[acp] dehydrogenase, no gene assigned.